bin14.fa_assembly.RAST.mdl (vicru93/Community-scale-metabolic-modelling-in-AD): Reactions with no subsystem
Organism: an organism or community that the file does not name
74 reactions and 213 genes.

reaction | equation | compartment | EC | gene rule | PMID
rxn05250_c0: FACOAL160(ISO) | ATP + CoA + fa6 → PPi + AMP + fa6coa | cytosol | 6.2.1.3 | bin14.fa_assembly.RAST.CDS.1667_mRNA and bin14.fa_assembly.RAST.CDS.87 and bin14.fa_assembly.RAST.CDS.1990 and bin14.fa_assembly.RAST.CDS.857_mRNA and bin14.fa_assembly.RAST.CDS.1990_mRNA and bin14.fa_assembly.RAST.CDS.1058_mRNA and bin14.fa_assembly.RAST.CDS.1058 and bin14.fa_assembly.RAST.CDS.857 and bin14.fa_assembly.RAST.CDS.87_mRNA and bin14.fa_assembly.RAST.CDS.1667 | -
rxn05457_c0: [Acyl-carrier-protein] acetyltransferase | CoA + Myristoyl-ACP ⇌ Myristoyl-CoA + ACP | cytosol | - | bin14.fa_assembly.RAST.CDS.2206 and bin14.fa_assembly.RAST.CDS.2206_mRNA | -
bio1_biomass: GramNegativeBiomass | 0.0121667 DNA + 0.544167 Protein + 0.191167 mRNA + 0.00160004 CoA + 0.00160004 ACP + 0.00160004 NAD + 0.00160004 NADP + 0.00160004 K+ + 0.00160004 Mg + 0.00160004 fe3 + 0.00160004 Ca2+ + 0.00160004 Cl- + 0.00160004 Co2+ + 0.00160004 Cu2+ + 0.00160004 FAD + 0.00160004 Fe2+ + 0.00160004 Mn2+ + 0.00160004 Sulfate + 0.00160004 Zn2+ + 0.00160004 Pyridoxal phosphate + 0.00160004 Riboflavin + 0.00160004 S-Adenosyl-L-methionine + 0.00160004 10-Formyltetrahydrofolate + 0.00160004 Tetrahydrofolate + 0.00160004 5-Methyltetrahydrofolate + 0.00160004 GSH + 0.00160004 Heme + 0.00160004 Siroheme + 0.00160004 Spermidine + 0.00160004 Putrescine + 0.00160004 TPP + 0.00160004 Ubiquinone-8 + 0.00160004 2-Demethylmenaquinone 8 + 0.00160004 Menaquinone 8 + 0.00160004 Calomide + 0.0248035 Stearoylcardiolipin (B. subtilis) + 0.0248035 Phosphatidylglycerol dioctadecanoyl + 0.0248035 phosphatidylethanolamine dioctadecanoyl + 0.0320793 Lauroyl-KDO2-lipid IV(A) + 0.0320793 Bactoprenyl diphosphate + 0.0320793 Peptidoglycan polymer (n subunits) + 40 ATP + 40 H2O → 0.00160004 apo-ACP + 39.9984 Phosphate + 0.00160004 Dimethylbenzimidazole + 0.00160004 Cobinamide + 0.0320793 Peptidoglycan polymer (n-1 subunits) + 40 ADP + 40 H+ + Biomass | cytosol | - | - | -
rxn10199_c0: Peptidoglycan subunit synthesis | Undecaprenyl-diphospho-N-acetylmuramoyl--N-acetylglucosamine-L-ala-D-glu-meso-2-6-diaminopimeloyl-D-ala-D-ala + Peptidoglycan polymer (n-1 subunits) → Bactoprenyl diphosphate + Peptidoglycan polymer (n subunits) | cytosol | - | - | -
rxn12846_c0: Gly-Phe aminopeptidase | H2O + Gly-Phe ⇌ Glycine + L-Phenylalanine | cytosol | 3.4.11.2 | bin14.fa_assembly.RAST.CDS.1007 and bin14.fa_assembly.RAST.CDS.1007_mRNA | -
rxn12641_c0: aminopeptidase | H2O + L-alanylglycine ⇌ Glycine + L-Alanine | cytosol | 3.4.13.18 | bin14.fa_assembly.RAST.CDS.1007 and bin14.fa_assembly.RAST.CDS.1007_mRNA | -
rxn12847_c0: Gly-Try aminopeptidase | H2O + Gly-Tyr ⇌ Glycine + L-Tyrosine | cytosol | 3.4.11.2 | bin14.fa_assembly.RAST.CDS.1007 and bin14.fa_assembly.RAST.CDS.1007_mRNA | -
rxn12646_c0: aminopeptidase | H2O + Gly-Gln ⇌ Glycine + L-Glutamine | cytosol | 3.4.13.18 | bin14.fa_assembly.RAST.CDS.1007 and bin14.fa_assembly.RAST.CDS.1007_mRNA | -
rxn12844_c0: Gly-Cys aminopeptidase | H2O + Gly-Cys ⇌ Glycine + L-Cysteine | cytosol | 3.4.11.2 | bin14.fa_assembly.RAST.CDS.1007 and bin14.fa_assembly.RAST.CDS.1007_mRNA | -
rxn05296_c0: Protein synthesis (B. subtilis) | 0.388589 L-Glutamate + 27.685 H2O + 35.595 ATP + 0.904338 Glycine + 0.759012 L-Alanine + 0.506271 L-Lysine + 0.356206 L-Aspartate + 0.437557 L-Arginine + 0.388589 L-Glutamine + 0.318295 L-Serine + 0.226677 L-Methionine + 0.0837204 L-Tryptophan + 0.274066 L-Phenylalanine + 0.21404 L-Tyrosine + 0.135058 L-Cysteine + 0.665814 L-Leucine + 0.140587 L-Histidine + 0.326983 L-Proline + 0.356206 L-Asparagine + 0.624744 L-Valine + 0.374372 L-Threonine + 0.428869 L-Isoleucine → Protein + 35.595 ADP + 35.595 Phosphate + 35.595 H+ | cytosol | - | bin14.fa_assembly.RAST.CDS.2022 and bin14.fa_assembly.RAST.CDS.1370_mRNA and bin14.fa_assembly.RAST.CDS.2013_mRNA and bin14.fa_assembly.RAST.CDS.579_mRNA and bin14.fa_assembly.RAST.CDS.509 and bin14.fa_assembly.RAST.CDS.1192 and bin14.fa_assembly.RAST.CDS.1302_mRNA and bin14.fa_assembly.RAST.CDS.1192_mRNA and bin14.fa_assembly.RAST.CDS.564 and bin14.fa_assembly.RAST.CDS.2021_mRNA and bin14.fa_assembly.RAST.CDS.306 and bin14.fa_assembly.RAST.CDS.1665 and bin14.fa_assembly.RAST.CDS.1302 and bin14.fa_assembly.RAST.CDS.254 and bin14.fa_assembly.RAST.CDS.254_mRNA and bin14.fa_assembly.RAST.CDS.901_mRNA and bin14.fa_assembly.RAST.CDS.1038_mRNA and bin14.fa_assembly.RAST.CDS.1036_mRNA and bin14.fa_assembly.RAST.CDS.225_mRNA and bin14.fa_assembly.RAST.CDS.2065_mRNA and bin14.fa_assembly.RAST.CDS.1194 and bin14.fa_assembly.RAST.CDS.2013 and bin14.fa_assembly.RAST.CDS.851_mRNA and bin14.fa_assembly.RAST.CDS.852_mRNA and bin14.fa_assembly.RAST.CDS.969_mRNA and bin14.fa_assembly.RAST.CDS.1037 and bin14.fa_assembly.RAST.CDS.2065 and bin14.fa_assembly.RAST.CDS.1038 and bin14.fa_assembly.RAST.CDS.568 and bin14.fa_assembly.RAST.CDS.1293 and bin14.fa_assembly.RAST.CDS.1665_mRNA and bin14.fa_assembly.RAST.CDS.1971 and bin14.fa_assembly.RAST.CDS.330 and bin14.fa_assembly.RAST.CDS.286_mRNA and bin14.fa_assembly.RAST.CDS.614 and bin14.fa_assembly.RAST.CDS.1195 and bin14.fa_assembly.RAST.CDS.582 and bin14.fa_assembly.RAST.CDS.852 and bin14.fa_assembly.RAST.CDS.2022_mRNA and bin14.fa_assembly.RAST.CDS.1034_mRNA and bin14.fa_assembly.RAST.CDS.306_mRNA and bin14.fa_assembly.RAST.CDS.1821_mRNA and bin14.fa_assembly.RAST.CDS.428_mRNA and bin14.fa_assembly.RAST.CDS.582_mRNA and bin14.fa_assembly.RAST.CDS.1971_mRNA and bin14.fa_assembly.RAST.CDS.1940_mRNA and bin14.fa_assembly.RAST.CDS.330_mRNA and bin14.fa_assembly.RAST.CDS.286 and bin14.fa_assembly.RAST.CDS.2021 and bin14.fa_assembly.RAST.CDS.1631 and bin14.fa_assembly.RAST.CDS.428 and bin14.fa_assembly.RAST.CDS.1193 and bin14.fa_assembly.RAST.CDS.1036 and bin14.fa_assembly.RAST.CDS.284 and bin14.fa_assembly.RAST.CDS.3 and bin14.fa_assembly.RAST.CDS.1037_mRNA and bin14.fa_assembly.RAST.CDS.284_mRNA and bin14.fa_assembly.RAST.CDS.1195_mRNA and bin14.fa_assembly.RAST.CDS.3_mRNA and bin14.fa_assembly.RAST.CDS.2123_mRNA and bin14.fa_assembly.RAST.CDS.969 and bin14.fa_assembly.RAST.CDS.456 and bin14.fa_assembly.RAST.CDS.975 and bin14.fa_assembly.RAST.CDS.1034 and bin14.fa_assembly.RAST.CDS.1373 and bin14.fa_assembly.RAST.CDS.851 and bin14.fa_assembly.RAST.CDS.1921_mRNA and bin14.fa_assembly.RAST.CDS.579 and bin14.fa_assembly.RAST.CDS.1316 and bin14.fa_assembly.RAST.CDS.2123 and bin14.fa_assembly.RAST.CDS.901 and bin14.fa_assembly.RAST.CDS.1940 and bin14.fa_assembly.RAST.CDS.853 and bin14.fa_assembly.RAST.CDS.1315_mRNA and bin14.fa_assembly.RAST.CDS.343_mRNA and bin14.fa_assembly.RAST.CDS.1372 and bin14.fa_assembly.RAST.CDS.1921 and bin14.fa_assembly.RAST.CDS.1370 and bin14.fa_assembly.RAST.CDS.564_mRNA and bin14.fa_assembly.RAST.CDS.1314 and bin14.fa_assembly.RAST.CDS.581_mRNA and bin14.fa_assembly.RAST.CDS.455 and bin14.fa_assembly.RAST.CDS.1193_mRNA and bin14.fa_assembly.RAST.CDS.975_mRNA and bin14.fa_assembly.RAST.CDS.568_mRNA and bin14.fa_assembly.RAST.CDS.1821 and bin14.fa_assembly.RAST.CDS.1314_mRNA and bin14.fa_assembly.RAST.CDS.343 and bin14.fa_assembly.RAST.CDS.1315 and bin14.fa_assembly.RAST.CDS.1293_mRNA and bin14.fa_assembly.RAST.CDS.1194_mRNA and bin14.fa_assembly.RAST.CDS.1373_mRNA and bin14.fa_assembly.RAST.CDS.285 and bin14.fa_assembly.RAST.CDS.581 and bin14.fa_assembly.RAST.CDS.614_mRNA and bin14.fa_assembly.RAST.CDS.225 and bin14.fa_assembly.RAST.CDS.1316_mRNA and bin14.fa_assembly.RAST.CDS.853_mRNA | -
rxn12845_c0: Gly-Leu aminopeptidase | H2O + Gly-Leu ⇌ Glycine + L-Leucine | cytosol | 3.4.11.2 | bin14.fa_assembly.RAST.CDS.1007 and bin14.fa_assembly.RAST.CDS.1007_mRNA | -
rxn12635_c0: aminopeptidase | H2O + Gly-Met ⇌ Glycine + L-Methionine | cytosol | 3.4.13.18 | bin14.fa_assembly.RAST.CDS.1007 and bin14.fa_assembly.RAST.CDS.1007_mRNA | -
rxn12645_c0: methionyl aminopeptidase | H2O + gly-asn-L ⇌ Glycine + L-Asparagine | cytosol | - | bin14.fa_assembly.RAST.CDS.1007 and bin14.fa_assembly.RAST.CDS.1007_mRNA | -
rxn12636_c0: methionyl aminopeptidase | H2O + H+ + met-L-ala-L ⇌ L-Alanine + L-Methionine | cytosol | - | bin14.fa_assembly.RAST.CDS.1007 and bin14.fa_assembly.RAST.CDS.1007_mRNA | -
rxn12644_c0: methionyl aminopeptidase | H2O + ala-L-Thr-L ⇌ L-Alanine + L-Threonine | cytosol | - | bin14.fa_assembly.RAST.CDS.1007 and bin14.fa_assembly.RAST.CDS.1007_mRNA | -
rxn12639_c0: aminopeptidase | H2O + Ala-Gln ⇌ L-Alanine + L-Glutamine | cytosol | 3.4.13.18 | bin14.fa_assembly.RAST.CDS.1007 and bin14.fa_assembly.RAST.CDS.1007_mRNA | -
rxn12640_c0: methionyl aminopeptidase | H2O + ala-L-glu-L ⇌ L-Glutamate + L-Alanine | cytosol | - | bin14.fa_assembly.RAST.CDS.1007 and bin14.fa_assembly.RAST.CDS.1007_mRNA | -
rxn01210_c0: 10-Formyltetrahydrofolate:L-glutamate ligase (ADP-forming) | ATP + L-Glutamate + 10-Formyltetrahydrofolate → ADP + Phosphate + H+ + 10-Formyl-THF-L-glutamate | cytosol | 6.3.2.12, 6.3.2.17 | bin14.fa_assembly.RAST.CDS.2192 | -
rxn12633_c0: aminopeptidase | H2O + ala-L-asp-L ⇌ L-Alanine + L-Aspartate | cytosol | 3.4.13.18 | bin14.fa_assembly.RAST.CDS.1007 and bin14.fa_assembly.RAST.CDS.1007_mRNA | -
rxn12642_c0: aminopeptidase | H2O + Ala-His ⇌ L-Alanine + L-Histidine | cytosol | 3.4.13.18 | bin14.fa_assembly.RAST.CDS.1007 and bin14.fa_assembly.RAST.CDS.1007_mRNA | -
rxn05386_c0: 5-methyl-3-hydroxy-hexanoyl-ACP hydro-lyase | 5-methyl-3-hydroxy-hexanoyl-ACP ⇌ H2O + 5-methyl-trans-hex-2-enoyl-ACP | cytosol | 4.2.1.0 | bin14.fa_assembly.RAST.CDS.911 | -
rxn05390_c0: 7-methyl-3-hydroxy-octanoyl-ACP hydro-lyase | 7-methyl-3-hydroxy-octanoyl-ACP ⇌ H2O + 7-methyl-trans-oct-2-enoyl-ACP | cytosol | 4.2.1.0 | bin14.fa_assembly.RAST.CDS.911 | -
rxn00460_c0: UTP:pyruvate 2-O-phosphotransferase | Pyruvate + UTP → UDP + Phosphoenolpyruvate + H+ | cytosol | 2.7.1.40 | bin14.fa_assembly.RAST.CDS.272 and bin14.fa_assembly.RAST.CDS.271 and bin14.fa_assembly.RAST.CDS.272_mRNA and bin14.fa_assembly.RAST.CDS.271_mRNA | -
rxn10307_c0: palmitoyl-lipoteichoic acid synthesis (n=24), linked, N-acetylglucosamine substituted | 24 UDP-N-acetylglucosamine + Palmitoyllipoteichoic acid (n=24), linked, unsubstituted ⇌ 24 UDP + Palmitoyllipoteichoic acid (n=24), linked, N-acetyl-D-glucosamine | cytosol | 2.7.8.- | bin14.fa_assembly.RAST.CDS.1758_mRNA and bin14.fa_assembly.RAST.CDS.1758 | -
rxn12638_c0: methionyl aminopeptidase | H2O + gly-pro-L → Glycine + L-Proline | cytosol | - | bin14.fa_assembly.RAST.CDS.1007 and bin14.fa_assembly.RAST.CDS.1007_mRNA | -
rxn13741_c0: proline oxidase | L-Proline + Ubiquinone-8 → H+ + 1-Pyrroline-5-carboxylate + Ubiquinol-8 | cytosol | 1.5.1.2 | bin14.fa_assembly.RAST.CDS.2183 and bin14.fa_assembly.RAST.CDS.2183_mRNA | -
rxn05248_c0: FACOAL150(anteiso) | ATP + CoA + fa4 → PPi + AMP + fa4coa | cytosol | 6.2.1.3 | bin14.fa_assembly.RAST.CDS.1667_mRNA and bin14.fa_assembly.RAST.CDS.87 and bin14.fa_assembly.RAST.CDS.1990 and bin14.fa_assembly.RAST.CDS.857_mRNA and bin14.fa_assembly.RAST.CDS.1990_mRNA and bin14.fa_assembly.RAST.CDS.1058_mRNA and bin14.fa_assembly.RAST.CDS.1058 and bin14.fa_assembly.RAST.CDS.857 and bin14.fa_assembly.RAST.CDS.87_mRNA and bin14.fa_assembly.RAST.CDS.1667 | -
rxn10314_c0: anteisopentadecanoyl-lipoteichoic acid synthesis (n=24), linked, N-acetylglucosamine substituted | 24 UDP-N-acetylglucosamine + Anteisopentadecanoyllipoteichoic acid (n=24), linked, unsubstituted ⇌ 24 UDP + Anteisopentadecanoyllipoteichoic acid (n=24), linked, N-acetyl-D-glucosamine | cytosol | 2.7.8.- | bin14.fa_assembly.RAST.CDS.1758_mRNA and bin14.fa_assembly.RAST.CDS.1758 | -
rxn06673_c0: Acetyl-CoA:carbon-dioxide ligase (ADP-forming) | Acetyl-CoA + Carboxybiotin-carboxyl-carrier protein → Malonyl-CoA + Holo-[carboxylase] | cytosol | 6.4.1.2 | bin14.fa_assembly.RAST.CDS.1047 and bin14.fa_assembly.RAST.CDS.1047_mRNA and bin14.fa_assembly.RAST.CDS.354 | -
rxn05398_c0: 11-methyl-3-hydroxy-dodecanoyl-ACP hydro-lyase | 11-methyl-3-hydroxy-dodecanoyl-ACP ⇌ H2O + 11-methyl-trans-dodec-2-enoyl-ACP | cytosol | 4.2.1.0 | bin14.fa_assembly.RAST.CDS.911 | -
rxn09988_c0: alpha-N-arabinofuranosidase | 2 H2O + Arabinan → 3 L-Arabinose | cytosol | 3.2.1.55 | bin14.fa_assembly.RAST.CDS.971 and bin14.fa_assembly.RAST.CDS.971_mRNA | -
rxn05381_c0: 14-methyl-3-hydroxy-hexa-decanoyl-ACP hydro-lyase | 14-methyl-3-hydroxy-hexa-decanoyl-ACP ⇌ H2O + 14-methyl-trans-hexa-dec-2-enoyl-ACP | cytosol | 4.2.1.0 | bin14.fa_assembly.RAST.CDS.911 | -
rxn12643_c0: aminopeptidase | H2O + Ala-Leu → L-Alanine + L-Leucine | cytosol | 3.4.13.18 | bin14.fa_assembly.RAST.CDS.1007 and bin14.fa_assembly.RAST.CDS.1007_mRNA | -
rxn00411_c0: CTP:pyruvate 2-O-phosphotransferase | Pyruvate + CTP → Phosphoenolpyruvate + H+ + CDP | cytosol | 2.7.1.40 | bin14.fa_assembly.RAST.CDS.272 and bin14.fa_assembly.RAST.CDS.271 and bin14.fa_assembly.RAST.CDS.272_mRNA and bin14.fa_assembly.RAST.CDS.271_mRNA | -
rxn05406_c0: 15-methyl-3-hydroxy-hexa-decanoyl-ACP hydro-lyase | 15-methyl-3-hydroxy-hexa-decanoyl-ACP ⇌ H2O + 15-methyl-trans-hexa-dec-2-enoyl-ACP | cytosol | 4.2.1.0 | bin14.fa_assembly.RAST.CDS.911 | -
rxn05251_c0: FACOAL170(anteiso) | ATP + CoA + fa12 → PPi + AMP + fa12coa | cytosol | 6.2.1.3 | bin14.fa_assembly.RAST.CDS.1667_mRNA and bin14.fa_assembly.RAST.CDS.87 and bin14.fa_assembly.RAST.CDS.1990 and bin14.fa_assembly.RAST.CDS.857_mRNA and bin14.fa_assembly.RAST.CDS.1990_mRNA and bin14.fa_assembly.RAST.CDS.1058_mRNA and bin14.fa_assembly.RAST.CDS.1058 and bin14.fa_assembly.RAST.CDS.857 and bin14.fa_assembly.RAST.CDS.87_mRNA and bin14.fa_assembly.RAST.CDS.1667 | -
rxn05373_c0: 10-methyl-3-hydroxy-dodecanoyl-ACP hydro-lyase | 10-methyl-3-hydroxy-dodecanoyl-ACP ⇌ H2O + 10-methyl-trans-dodec-2-enoyl-ACP | cytosol | 4.2.1.0 | bin14.fa_assembly.RAST.CDS.911 | -
rxn05460_c0: 3-Oxooctodecanoyl-ACP:malonyl-[acyl-carrier-protein] C-acyltransferase (decarboxylating) | hexadecanoyl-acp + Malonyl-acyl-carrierprotein- → CO2 + ACP + 3-Oxooctodecanoyl-ACP | cytosol | 2.3.1.0 | bin14.fa_assembly.RAST.CDS.572 and bin14.fa_assembly.RAST.CDS.572_mRNA | -
rxn05461_c0: 3-Hydroxyoctodecanoyl-ACP:NADP+ oxidoreductase | NADPH + H+ + 3-Oxooctodecanoyl-ACP ⇌ NADP + 3-Hydroxyoctodecanoyl-ACP | cytosol | 1.1.1.0 | bin14.fa_assembly.RAST.CDS.374 | -
rxn05462_c0: trans-Octodec-2-enoyl-ACP hydro-lyase | 3-Hydroxyoctodecanoyl-ACP ⇌ H2O + trans-Octodec-2-enoyl-ACP | cytosol | 4.2.1.0 | bin14.fa_assembly.RAST.CDS.911 | -
rxn10313_c0: isopentadecanoyl-lipoteichoic acid synthesis (n=24), linked, N-acetylglucosamine substituted | 24 UDP-N-acetylglucosamine + Isopentadecanoyllipoteichoic acid (n=24), linked, unsubstituted ⇌ 24 UDP + Isopentadecanoyllipoteichoic acid (n=24), linked, N-acetyl-D-glucosamine | cytosol | 2.7.8.- | bin14.fa_assembly.RAST.CDS.1758_mRNA and bin14.fa_assembly.RAST.CDS.1758 | -
rxn05294_c0: DNA synthesis | 0.516638 dATP + 0.516638 dGTP + 0.516638 dCTP + 0.516638 TTP → DNA + 2.06655 PPi | cytosol | - | bin14.fa_assembly.RAST.CDS.1547 and bin14.fa_assembly.RAST.CDS.408 and bin14.fa_assembly.RAST.CDS.108 and bin14.fa_assembly.RAST.CDS.1692_mRNA and bin14.fa_assembly.RAST.CDS.502_mRNA and bin14.fa_assembly.RAST.CDS.392 and bin14.fa_assembly.RAST.CDS.108_mRNA and bin14.fa_assembly.RAST.CDS.1403 and bin14.fa_assembly.RAST.CDS.1019 and bin14.fa_assembly.RAST.CDS.2088_mRNA and bin14.fa_assembly.RAST.CDS.502 and bin14.fa_assembly.RAST.CDS.1420_mRNA and bin14.fa_assembly.RAST.CDS.1692 and bin14.fa_assembly.RAST.CDS.1862 and bin14.fa_assembly.RAST.CDS.1420 and bin14.fa_assembly.RAST.CDS.1019_mRNA and bin14.fa_assembly.RAST.CDS.283 and bin14.fa_assembly.RAST.CDS.1403_mRNA and bin14.fa_assembly.RAST.CDS.1862_mRNA and bin14.fa_assembly.RAST.CDS.2077 and bin14.fa_assembly.RAST.CDS.547 and bin14.fa_assembly.RAST.CDS.2077_mRNA and bin14.fa_assembly.RAST.CDS.1870_mRNA and bin14.fa_assembly.RAST.CDS.2088 and bin14.fa_assembly.RAST.CDS.547_mRNA and bin14.fa_assembly.RAST.CDS.408_mRNA and bin14.fa_assembly.RAST.CDS.1870 and bin14.fa_assembly.RAST.CDS.392_mRNA and bin14.fa_assembly.RAST.CDS.283_mRNA and bin14.fa_assembly.RAST.CDS.1160 and bin14.fa_assembly.RAST.CDS.1160_mRNA | -
rxn05247_c0: FACOAL140(ISO) | ATP + CoA + fa1 → PPi + AMP + fa1coa | cytosol | 6.2.1.3 | bin14.fa_assembly.RAST.CDS.1667_mRNA and bin14.fa_assembly.RAST.CDS.87 and bin14.fa_assembly.RAST.CDS.1990 and bin14.fa_assembly.RAST.CDS.857_mRNA and bin14.fa_assembly.RAST.CDS.1990_mRNA and bin14.fa_assembly.RAST.CDS.1058_mRNA and bin14.fa_assembly.RAST.CDS.1058 and bin14.fa_assembly.RAST.CDS.857 and bin14.fa_assembly.RAST.CDS.87_mRNA and bin14.fa_assembly.RAST.CDS.1667 | -
rxn09978_c0: beta-glucosidase (methyl-alpha-D-glucoside) | H2O + alpha-Methyl-D-glucoside ⇌ D-Glucose + Methanol | cytosol | 3.2.1.21 | bin14.fa_assembly.RAST.CDS.1720_mRNA and bin14.fa_assembly.RAST.CDS.1720 and bin14.fa_assembly.RAST.CDS.2170_mRNA and bin14.fa_assembly.RAST.CDS.1097_mRNA and bin14.fa_assembly.RAST.CDS.2202 and bin14.fa_assembly.RAST.CDS.645_mRNA and bin14.fa_assembly.RAST.CDS.1236_mRNA and bin14.fa_assembly.RAST.CDS.1097 and bin14.fa_assembly.RAST.CDS.645 and bin14.fa_assembly.RAST.CDS.1236 and bin14.fa_assembly.RAST.CDS.2170 and bin14.fa_assembly.RAST.CDS.2202_mRNA and bin14.fa_assembly.RAST.CDS.1374_mRNA and bin14.fa_assembly.RAST.CDS.1374 and bin14.fa_assembly.RAST.CDS.578_mRNA and bin14.fa_assembly.RAST.CDS.578 | -
rxn09979_c0: beta-glucosidase | H2O + beta-Methylglucoside ⇌ D-Glucose + Methanol | cytosol | 3.2.1.21 | bin14.fa_assembly.RAST.CDS.1720_mRNA and bin14.fa_assembly.RAST.CDS.1720 and bin14.fa_assembly.RAST.CDS.2170_mRNA and bin14.fa_assembly.RAST.CDS.1097_mRNA and bin14.fa_assembly.RAST.CDS.2202 and bin14.fa_assembly.RAST.CDS.645_mRNA and bin14.fa_assembly.RAST.CDS.1236_mRNA and bin14.fa_assembly.RAST.CDS.1097 and bin14.fa_assembly.RAST.CDS.645 and bin14.fa_assembly.RAST.CDS.1236 and bin14.fa_assembly.RAST.CDS.2170 and bin14.fa_assembly.RAST.CDS.2202_mRNA and bin14.fa_assembly.RAST.CDS.1374_mRNA and bin14.fa_assembly.RAST.CDS.1374 and bin14.fa_assembly.RAST.CDS.578_mRNA and bin14.fa_assembly.RAST.CDS.578 | -
rxn07438_c0: peptide-methionine:thioredoxin-disulfide S-oxidoreductase | H2O + trdox + Peptide-L-methionine ⇌ trdrd + Peptide-L-methionine (R)-S-oxide | cytosol | 1.8.4.12 | bin14.fa_assembly.RAST.CDS.1268 | -
rxn05252_c0: FACOAL170(ISO) | ATP + CoA + fa11 → PPi + AMP + fa11coa | cytosol | 6.2.1.3 | bin14.fa_assembly.RAST.CDS.1667_mRNA and bin14.fa_assembly.RAST.CDS.87 and bin14.fa_assembly.RAST.CDS.1990 and bin14.fa_assembly.RAST.CDS.857_mRNA and bin14.fa_assembly.RAST.CDS.1990_mRNA and bin14.fa_assembly.RAST.CDS.1058_mRNA and bin14.fa_assembly.RAST.CDS.1058 and bin14.fa_assembly.RAST.CDS.857 and bin14.fa_assembly.RAST.CDS.87_mRNA and bin14.fa_assembly.RAST.CDS.1667 | -
rxn05361_c0: 4-methyl-3-hydroxy-hexanoyl-ACP hydro-lyase | 4-methyl-3-hydroxy-hexanoyl-ACP ⇌ H2O + 4-methyl-trans-hex-2-enoyl-ACP | cytosol | 4.2.1.0 | bin14.fa_assembly.RAST.CDS.911 | -
rxn10309_c0: stearoyl-lipoteichoic acid synthesis (n=24), linked, N-acetylglucosamine substituted | 24 UDP-N-acetylglucosamine + Stearoyllipoteichoic acid (n=24), linked, unsubstituted ⇌ 24 UDP + Stearoyllipoteichoic acid (n=24), linked, N-acetyl-D-glucosamine | cytosol | 2.7.8.- | bin14.fa_assembly.RAST.CDS.1758_mRNA and bin14.fa_assembly.RAST.CDS.1758 | -
rxn05249_c0: FACOAL150(ISO) | ATP + CoA + fa3 → PPi + AMP + fa3coa | cytosol | 6.2.1.3 | bin14.fa_assembly.RAST.CDS.1667_mRNA and bin14.fa_assembly.RAST.CDS.87 and bin14.fa_assembly.RAST.CDS.1990 and bin14.fa_assembly.RAST.CDS.857_mRNA and bin14.fa_assembly.RAST.CDS.1990_mRNA and bin14.fa_assembly.RAST.CDS.1058_mRNA and bin14.fa_assembly.RAST.CDS.1058 and bin14.fa_assembly.RAST.CDS.857 and bin14.fa_assembly.RAST.CDS.87_mRNA and bin14.fa_assembly.RAST.CDS.1667 | -
rxn10315_c0: isohexadecanoyl-lipoteichoic acid synthesis (n=24), linked, N-acetylglucosamine substituted | 24 UDP-N-acetylglucosamine + Isohexadecanoyllipoteichoic acid (n=24), linked, unsubstituted ⇌ 24 UDP + Isohexadecanoyllipoteichoic acid (n=24), linked, N-acetyl-D-glucosamine | cytosol | 2.7.8.- | bin14.fa_assembly.RAST.CDS.1758_mRNA and bin14.fa_assembly.RAST.CDS.1758 | -
rxn05740_c0: 1,4-alpha-glucan-branching enzyme | Phosphate + Glycogen ⇌ Glucose-1-phosphate + glycogen(n-1) | cytosol | - | bin14.fa_assembly.RAST.CDS.1168 and bin14.fa_assembly.RAST.CDS.237 and bin14.fa_assembly.RAST.CDS.237_mRNA and bin14.fa_assembly.RAST.CDS.1168_mRNA | -
rxn05295_c0: mRNA synthesis | 0.524496 ATP + 0.644609 GTP + 0.400378 CTP + 0.432409 UTP → mRNA + 2.00189 PPi | cytosol | - | bin14.fa_assembly.RAST.CDS.1191 and bin14.fa_assembly.RAST.CDS.1507 and bin14.fa_assembly.RAST.CDS.797_mRNA and bin14.fa_assembly.RAST.CDS.797 and bin14.fa_assembly.RAST.CDS.1190 and bin14.fa_assembly.RAST.CDS.832_mRNA and bin14.fa_assembly.RAST.CDS.2017_mRNA and bin14.fa_assembly.RAST.CDS.1507_mRNA and bin14.fa_assembly.RAST.CDS.1371_mRNA and bin14.fa_assembly.RAST.CDS.1371 and bin14.fa_assembly.RAST.CDS.2017 and bin14.fa_assembly.RAST.CDS.1191_mRNA and bin14.fa_assembly.RAST.CDS.832 and bin14.fa_assembly.RAST.CDS.1190_mRNA | -
rxn10308_c0: myristoyl-lipoteichoic acid synthesis (n=24), linked, N-acetylglucosamine substituted | 24 UDP-N-acetylglucosamine + Myristoyllipoteichoic acid (n=24), linked, unsubstituted ⇌ 24 UDP + Myristoyllipoteichoic acid (n=24), linked, N-acetyl-D-glucosamine | cytosol | 2.7.8.- | bin14.fa_assembly.RAST.CDS.1758_mRNA and bin14.fa_assembly.RAST.CDS.1758 | -
rxn06526_c0: protein-dithiol:NADP+ oxidoreductase | NADP + Protein dithiol ⇌ NADPH + H+ + Protein disulfide | cytosol | 1.8.1.8 | bin14.fa_assembly.RAST.CDS.54_mRNA and bin14.fa_assembly.RAST.CDS.2080_mRNA and bin14.fa_assembly.RAST.CDS.2080 and bin14.fa_assembly.RAST.CDS.54 | -
rxn10312_c0: isotetradecanoyl-lipoteichoic acid synthesis (n=24), linked, N-acetylglucosamine substituted | 24 UDP-N-acetylglucosamine + Isotetradecanoyllipoteichoic acid (n=24), linked, unsubstituted ⇌ 24 UDP + Isotetradecanoyllipoteichoic acid (n=24), linked, N-acetyl-D-glucosamine | cytosol | 2.7.8.- | bin14.fa_assembly.RAST.CDS.1758_mRNA and bin14.fa_assembly.RAST.CDS.1758 | -
rxn11663_c0: 4-(phosphonooxy)threonine:NAD oxidoreductase | NAD + 4-(Phosphonooxy)-threonine → NADH + CO2 + 3-Amino-2-oxopropyl phosphate | cytosol | 1.1.1.262 | bin14.fa_assembly.RAST.CDS.1008 and bin14.fa_assembly.RAST.CDS.1008_mRNA | -
rxn14061_c0: trans,trans,cis-geranylgeranyl-diphosphate:isopentenyl-diphosphategeranylgeranylcistransferase | Isopentenyldiphosphate + trans,trans,cis-Geranylgeranyl diphosphate → PPi + H+ + ditrans,dicis-Pentaprenyl diphosphate | cytosol | 2.5.1.31, 2.5.1.- | bin14.fa_assembly.RAST.CDS.1705 and bin14.fa_assembly.RAST.CDS.1705_mRNA | -
rxn14333_c0: ditrans,dicis-pentaprenyl-diphosphate:isopentenyl-diphosphatepentaprenylcistransferase | Isopentenyldiphosphate + ditrans,dicis-Pentaprenyl diphosphate → PPi + H+ + ditrans,tricis-Hexaprenyl diphosphate | cytosol | 2.5.1.31, 2.5.1.- | bin14.fa_assembly.RAST.CDS.1705 and bin14.fa_assembly.RAST.CDS.1705_mRNA | -
rxn14334_c0: ditrans,tricis-hexaprenyl-diphosphate:isopentenyl-diphosphatehexaprenylcistransferase | Isopentenyldiphosphate + ditrans,tricis-Hexaprenyl diphosphate → PPi + H+ + ditrans,tetracis-Heptaprenyl diphosphate | cytosol | 2.5.1.31, 2.5.1.- | bin14.fa_assembly.RAST.CDS.1705 and bin14.fa_assembly.RAST.CDS.1705_mRNA | -
rxn14040_c0: ditrans,tetracis-heptaprenyl-diphosphate:isopentenyl-diphosphateheptaprenylcistransferase | Isopentenyldiphosphate + ditrans,tetracis-Heptaprenyl diphosphate → PPi + H+ + ditrans,pentacis-Octaprenyl diphosphate | cytosol | 2.5.1.31, 2.5.1.- | bin14.fa_assembly.RAST.CDS.1705 and bin14.fa_assembly.RAST.CDS.1705_mRNA | -
rxn14011_c0: ditrans,pentacis-octaprenyl-diphosphate:isopentenyl-diphosphateoctaprenylcistransferase | Isopentenyldiphosphate + ditrans,pentacis-Octaprenyl diphosphate → PPi + H+ + ditrans,hexacis-Nonaprenyl diphosphate | cytosol | 2.5.1.31, 2.5.1.- | bin14.fa_assembly.RAST.CDS.1705 and bin14.fa_assembly.RAST.CDS.1705_mRNA | -
rxn13957_c0: ditrans,hexacis-nonaprenyl-diphosphate:isopentenyl-diphosphatenonaprenylcistransferase | Isopentenyldiphosphate + ditrans,hexacis-Nonaprenyl diphosphate → PPi + H+ + all trans Decaprenyl diphosphate | cytosol | 2.5.1.31, 2.5.1.- | bin14.fa_assembly.RAST.CDS.1705 and bin14.fa_assembly.RAST.CDS.1705_mRNA | -
rxn05030_c0: di-trans,poly-cis-decaprenyl-diphosphate:isopentenyl-diphosphate undecaprenylcistransferase | Isopentenyldiphosphate + all trans Decaprenyl diphosphate → PPi + H+ + Bactoprenyl diphosphate | cytosol | 2.5.1.31, 2.5.1.- | bin14.fa_assembly.RAST.CDS.1705 and bin14.fa_assembly.RAST.CDS.1705_mRNA | -
rxn04132_c0: rxn04132 | H2O + 5-Hydroxyisourate → CO2 + H+ + (R)-Allantoin | cytosol | - | - | -
rxn04133_c0: rxn04133 | H2O + 5-Hydroxyisourate → CO2 + H+ + Allantoin | cytosol | - | - | -
rxn23589_c0: RXN-13329 | NH3 + Glyoxalate → H2O + Iminoglycine | cytosol | - | - | -
rxn12008_c0: rxn12008 | all-trans-Heptaprenyl diphosphate + Isopentenyldiphosphate → Farnesylfarnesylgeraniol + PPi + H+ | cytosol | 2.5.1.- | - | -
rxn10336_c0: stearoyl-cardiolipin synthase | 2 Phosphatidylglycerol dioctadecanoyl → Glycerol + Stearoylcardiolipin (B. subtilis) | cytosol | - | - | -
rxn11676_c0: acetyl-phosphate ammonia:thioredoxin disulfide oxidoreductase(glycine-forming) | H2O + NH3 + Acetylphosphate + trdox → Phosphate + Glycine + H+ + trdrd | cytosol | 1.21.4.2 | - | -
rxn02185_c0: 2-Acetolactate pyruvate-lyase (carboxylating) | Pyruvate + 2-Hydroxyethyl-ThPP → TPP + ALCTT | cytosol | 2.2.1.6 | - | -
rxn02187_c0: 2-Acetolactate methylmutase | ALCTT → 2-Oxo-3-hydroxyisovalerate | cytosol | 5.4.99.3 | - | -
rxn07193_c0: 3-(indol-3-yl)pyruvate:ferredoxin oxidoreductase (decarboxylating,CoA-indole-acetylating) | CoA + Indolepyruvate + Oxidizedferredoxin ⇌ CO2 + S-2-(Indol-3-yl)acetyl-CoA + Reducedferredoxin | cytosol | 1.2.7.8 | bin14.fa_assembly.RAST.CDS.2089_mRNA and bin14.fa_assembly.RAST.CDS.2090_mRNA and bin14.fa_assembly.RAST.CDS.2090 and bin14.fa_assembly.RAST.CDS.2089 and bin14.fa_assembly.RAST.CDS.1998 and bin14.fa_assembly.RAST.CDS.1998_mRNA | -
rxn05759_c0: hydrogen:ferredoxin oxidoreductase | 2 H+ + 2 Reducedferredoxin ⇌ 2 Oxidizedferredoxin + H2 | cytosol | 1.12.99.-, 1.12.7.2 | (bin14.fa_assembly.RAST.CDS.997 and bin14.fa_assembly.RAST.CDS.997_mRNA) or bin14.fa_assembly.RAST.CDS.767 | -

Genes: bin14.fa_assembly.RAST.CDS.1667_mRNA, bin14.fa_assembly.RAST.CDS.87, bin14.fa_assembly.RAST.CDS.1990, bin14.fa_assembly.RAST.CDS.857_mRNA, bin14.fa_assembly.RAST.CDS.1990_mRNA, bin14.fa_assembly.RAST.CDS.1058_mRNA, bin14.fa_assembly.RAST.CDS.1058, bin14.fa_assembly.RAST.CDS.857, bin14.fa_assembly.RAST.CDS.87_mRNA, bin14.fa_assembly.RAST.CDS.1667, bin14.fa_assembly.RAST.CDS.2206, bin14.fa_assembly.RAST.CDS.2206_mRNA, bin14.fa_assembly.RAST.CDS.2192, bin14.fa_assembly.RAST.CDS.1007, bin14.fa_assembly.RAST.CDS.1007_mRNA, bin14.fa_assembly.RAST.CDS.911, bin14.fa_assembly.RAST.CDS.272, bin14.fa_assembly.RAST.CDS.271, bin14.fa_assembly.RAST.CDS.272_mRNA, bin14.fa_assembly.RAST.CDS.271_mRNA, bin14.fa_assembly.RAST.CDS.1758_mRNA, bin14.fa_assembly.RAST.CDS.1758, bin14.fa_assembly.RAST.CDS.374, bin14.fa_assembly.RAST.CDS.1705, bin14.fa_assembly.RAST.CDS.1705_mRNA, bin14.fa_assembly.RAST.CDS.1047, bin14.fa_assembly.RAST.CDS.1047_mRNA, bin14.fa_assembly.RAST.CDS.354, bin14.fa_assembly.RAST.CDS.971, bin14.fa_assembly.RAST.CDS.971_mRNA, bin14.fa_assembly.RAST.CDS.2022, bin14.fa_assembly.RAST.CDS.1370_mRNA, bin14.fa_assembly.RAST.CDS.2013_mRNA, bin14.fa_assembly.RAST.CDS.579_mRNA, bin14.fa_assembly.RAST.CDS.509, bin14.fa_assembly.RAST.CDS.1192, bin14.fa_assembly.RAST.CDS.1302_mRNA, bin14.fa_assembly.RAST.CDS.1192_mRNA, bin14.fa_assembly.RAST.CDS.564, bin14.fa_assembly.RAST.CDS.2021_mRNA, bin14.fa_assembly.RAST.CDS.306, bin14.fa_assembly.RAST.CDS.1665, bin14.fa_assembly.RAST.CDS.1302, bin14.fa_assembly.RAST.CDS.254, bin14.fa_assembly.RAST.CDS.254_mRNA, bin14.fa_assembly.RAST.CDS.901_mRNA, bin14.fa_assembly.RAST.CDS.1038_mRNA, bin14.fa_assembly.RAST.CDS.1036_mRNA, bin14.fa_assembly.RAST.CDS.225_mRNA, bin14.fa_assembly.RAST.CDS.2065_mRNA, bin14.fa_assembly.RAST.CDS.1194, bin14.fa_assembly.RAST.CDS.2013, bin14.fa_assembly.RAST.CDS.851_mRNA, bin14.fa_assembly.RAST.CDS.852_mRNA, bin14.fa_assembly.RAST.CDS.969_mRNA, bin14.fa_assembly.RAST.CDS.1037, bin14.fa_assembly.RAST.CDS.2065, bin14.fa_assembly.RAST.CDS.1038, bin14.fa_assembly.RAST.CDS.568, bin14.fa_assembly.RAST.CDS.1293, bin14.fa_assembly.RAST.CDS.1665_mRNA, bin14.fa_assembly.RAST.CDS.1971, bin14.fa_assembly.RAST.CDS.330, bin14.fa_assembly.RAST.CDS.286_mRNA, bin14.fa_assembly.RAST.CDS.614, bin14.fa_assembly.RAST.CDS.1195, bin14.fa_assembly.RAST.CDS.582, bin14.fa_assembly.RAST.CDS.852, bin14.fa_assembly.RAST.CDS.2022_mRNA, bin14.fa_assembly.RAST.CDS.1034_mRNA, bin14.fa_assembly.RAST.CDS.306_mRNA, bin14.fa_assembly.RAST.CDS.1821_mRNA, bin14.fa_assembly.RAST.CDS.428_mRNA, bin14.fa_assembly.RAST.CDS.582_mRNA, bin14.fa_assembly.RAST.CDS.1971_mRNA, bin14.fa_assembly.RAST.CDS.1940_mRNA, bin14.fa_assembly.RAST.CDS.330_mRNA, bin14.fa_assembly.RAST.CDS.286, bin14.fa_assembly.RAST.CDS.2021, bin14.fa_assembly.RAST.CDS.1631, bin14.fa_assembly.RAST.CDS.428, bin14.fa_assembly.RAST.CDS.1193, bin14.fa_assembly.RAST.CDS.1036, bin14.fa_assembly.RAST.CDS.284, bin14.fa_assembly.RAST.CDS.3, bin14.fa_assembly.RAST.CDS.1037_mRNA, bin14.fa_assembly.RAST.CDS.284_mRNA, bin14.fa_assembly.RAST.CDS.1195_mRNA, bin14.fa_assembly.RAST.CDS.3_mRNA, bin14.fa_assembly.RAST.CDS.2123_mRNA, bin14.fa_assembly.RAST.CDS.969, bin14.fa_assembly.RAST.CDS.456, bin14.fa_assembly.RAST.CDS.975, bin14.fa_assembly.RAST.CDS.1034, bin14.fa_assembly.RAST.CDS.1373, bin14.fa_assembly.RAST.CDS.851, bin14.fa_assembly.RAST.CDS.1921_mRNA, bin14.fa_assembly.RAST.CDS.579, bin14.fa_assembly.RAST.CDS.1316, bin14.fa_assembly.RAST.CDS.2123, bin14.fa_assembly.RAST.CDS.901, bin14.fa_assembly.RAST.CDS.1940, bin14.fa_assembly.RAST.CDS.853, bin14.fa_assembly.RAST.CDS.1315_mRNA, bin14.fa_assembly.RAST.CDS.343_mRNA, bin14.fa_assembly.RAST.CDS.1372, bin14.fa_assembly.RAST.CDS.1921, bin14.fa_assembly.RAST.CDS.1370, bin14.fa_assembly.RAST.CDS.564_mRNA, bin14.fa_assembly.RAST.CDS.1314, bin14.fa_assembly.RAST.CDS.581_mRNA, bin14.fa_assembly.RAST.CDS.455, bin14.fa_assembly.RAST.CDS.1193_mRNA, bin14.fa_assembly.RAST.CDS.975_mRNA, bin14.fa_assembly.RAST.CDS.568_mRNA, bin14.fa_assembly.RAST.CDS.1821, bin14.fa_assembly.RAST.CDS.1314_mRNA, bin14.fa_assembly.RAST.CDS.343, bin14.fa_assembly.RAST.CDS.1315, bin14.fa_assembly.RAST.CDS.1293_mRNA, bin14.fa_assembly.RAST.CDS.1194_mRNA, bin14.fa_assembly.RAST.CDS.1373_mRNA, bin14.fa_assembly.RAST.CDS.285, bin14.fa_assembly.RAST.CDS.581, bin14.fa_assembly.RAST.CDS.614_mRNA, bin14.fa_assembly.RAST.CDS.225, bin14.fa_assembly.RAST.CDS.1316_mRNA, bin14.fa_assembly.RAST.CDS.853_mRNA, bin14.fa_assembly.RAST.CDS.572, bin14.fa_assembly.RAST.CDS.572_mRNA, bin14.fa_assembly.RAST.CDS.1547, bin14.fa_assembly.RAST.CDS.408, bin14.fa_assembly.RAST.CDS.108, bin14.fa_assembly.RAST.CDS.1692_mRNA, bin14.fa_assembly.RAST.CDS.502_mRNA, bin14.fa_assembly.RAST.CDS.392, bin14.fa_assembly.RAST.CDS.108_mRNA, bin14.fa_assembly.RAST.CDS.1403, bin14.fa_assembly.RAST.CDS.1019, bin14.fa_assembly.RAST.CDS.2088_mRNA, bin14.fa_assembly.RAST.CDS.502, bin14.fa_assembly.RAST.CDS.1420_mRNA, bin14.fa_assembly.RAST.CDS.1692, bin14.fa_assembly.RAST.CDS.1862, bin14.fa_assembly.RAST.CDS.1420, bin14.fa_assembly.RAST.CDS.1019_mRNA, bin14.fa_assembly.RAST.CDS.283, bin14.fa_assembly.RAST.CDS.1403_mRNA, bin14.fa_assembly.RAST.CDS.1862_mRNA, bin14.fa_assembly.RAST.CDS.2077, bin14.fa_assembly.RAST.CDS.547, bin14.fa_assembly.RAST.CDS.2077_mRNA, bin14.fa_assembly.RAST.CDS.1870_mRNA, bin14.fa_assembly.RAST.CDS.2088, bin14.fa_assembly.RAST.CDS.547_mRNA, bin14.fa_assembly.RAST.CDS.408_mRNA, bin14.fa_assembly.RAST.CDS.1870, bin14.fa_assembly.RAST.CDS.392_mRNA, bin14.fa_assembly.RAST.CDS.283_mRNA, bin14.fa_assembly.RAST.CDS.1160, bin14.fa_assembly.RAST.CDS.1160_mRNA, bin14.fa_assembly.RAST.CDS.1720_mRNA, bin14.fa_assembly.RAST.CDS.1720, bin14.fa_assembly.RAST.CDS.2170_mRNA, bin14.fa_assembly.RAST.CDS.1097_mRNA, bin14.fa_assembly.RAST.CDS.2202, bin14.fa_assembly.RAST.CDS.645_mRNA, bin14.fa_assembly.RAST.CDS.1236_mRNA, bin14.fa_assembly.RAST.CDS.1097, bin14.fa_assembly.RAST.CDS.645, bin14.fa_assembly.RAST.CDS.1236, bin14.fa_assembly.RAST.CDS.2170, bin14.fa_assembly.RAST.CDS.2202_mRNA, bin14.fa_assembly.RAST.CDS.1374_mRNA, bin14.fa_assembly.RAST.CDS.1374, bin14.fa_assembly.RAST.CDS.578_mRNA, bin14.fa_assembly.RAST.CDS.578, bin14.fa_assembly.RAST.CDS.1268, bin14.fa_assembly.RAST.CDS.2089_mRNA, bin14.fa_assembly.RAST.CDS.2090_mRNA, bin14.fa_assembly.RAST.CDS.2090, bin14.fa_assembly.RAST.CDS.2089, bin14.fa_assembly.RAST.CDS.1998, bin14.fa_assembly.RAST.CDS.1998_mRNA, bin14.fa_assembly.RAST.CDS.1168, bin14.fa_assembly.RAST.CDS.237, bin14.fa_assembly.RAST.CDS.237_mRNA, bin14.fa_assembly.RAST.CDS.1168_mRNA, bin14.fa_assembly.RAST.CDS.1191, bin14.fa_assembly.RAST.CDS.1507, bin14.fa_assembly.RAST.CDS.797_mRNA, bin14.fa_assembly.RAST.CDS.797, bin14.fa_assembly.RAST.CDS.1190, bin14.fa_assembly.RAST.CDS.832_mRNA, bin14.fa_assembly.RAST.CDS.2017_mRNA, bin14.fa_assembly.RAST.CDS.1507_mRNA, bin14.fa_assembly.RAST.CDS.1371_mRNA, bin14.fa_assembly.RAST.CDS.1371, bin14.fa_assembly.RAST.CDS.2017, bin14.fa_assembly.RAST.CDS.1191_mRNA, bin14.fa_assembly.RAST.CDS.832, bin14.fa_assembly.RAST.CDS.1190_mRNA, bin14.fa_assembly.RAST.CDS.54_mRNA, bin14.fa_assembly.RAST.CDS.2080_mRNA, bin14.fa_assembly.RAST.CDS.2080, bin14.fa_assembly.RAST.CDS.54, bin14.fa_assembly.RAST.CDS.1008, bin14.fa_assembly.RAST.CDS.1008_mRNA, bin14.fa_assembly.RAST.CDS.997, bin14.fa_assembly.RAST.CDS.997_mRNA, bin14.fa_assembly.RAST.CDS.767, bin14.fa_assembly.RAST.CDS.2183, bin14.fa_assembly.RAST.CDS.2183_mRNA